Cardiolipin Biosynthesis CL(18:0/20:2(11Z,14Z)/18:0/18:4(6Z,9Z,12Z,15Z)) (SMP0650936)

Organism: Rattus norvegicus
Category: Metabolite Pathway / Metabolic
Propagated by homology from SMP0213029

Description:
Cardiolipin (CL) is an important component of the inner mitochondrial membrane where it constitutes about 20% of the total lipid composition. It is essential for the optimal function of numerous enzymes that are involved in mitochondrial energy metabolism (Wikipedia). Cardiolipin biosynthesis occurs mainly in the mitochondria, but there also exists an alternative synthesis route for CDP-diacylglycerol that takes place in the endoplasmic reticulum. This second route may supplement this pathway. All membrane-localized enzymes are coloured dark green in the image. First, dihydroxyacetone phosphate (or glycerone phosphate) from glycolysis is used by the cytosolic enzyme glycerol-3-phosphate dehydrogenase [NAD(+)] to synthesize sn-glycerol 3-phosphate. Second, the mitochondrial outer membrane enzyme glycerol-3-phosphate acyltransferase esterifies an acyl-group to the sn-1 position of sn-glycerol 3-phosphate to form 1-acyl-sn-glycerol 3-phosphate (lysophosphatidic acid or LPA). Third, the enzyme 1-acyl-sn-glycerol-3-phosphate acyltransferase converts LPA into phosphatidic acid (PA or 1,2-diacyl-sn-glycerol 3-phosphate) by esterifying an acyl-group to the sn-2 position of the glycerol backbone. PA is then transferred to the inner mitochondrial membrane to continue cardiolipin synthesis. Fourth, magnesium-dependent phosphatidate cytidylyltransferase catalyzes the conversion of PA into CDP-diacylglycerol. Fifth, CDP-diacylglycerol--glycerol-3-phosphate 3-phosphatidyltransferase synthesizes phosphatidylglycerophosphate (PGP). Sixth, phosphatidylglycerophosphatase and protein-tyrosine phosphatase dephosphorylates PGP to form phosphatidylglycerol (PG). Last, cardiolipin synthase catalyzes the synthesis of cardiolipin by transferring a phosphatidyl group from a second CDP-diacylglycerol to PG. It requires a divalent metal cation cofactor.

References:
PMID 15057822, PMID 22673903, PMID 15489334, PMID 15632090